Reactions with no subsystem in Frankia sp. (strain EuI1c) (part 5 of 7)
Subsystem of Path2Models BMID000000140209, a genome-scale metabolic model of Frankia sp. (strain EuI1c). It holds 758 reactions and 982 genes.

419. MNXR62627_i, EC 2.3.1.16
   CoA + 3-oxohexanoyl-CoA <-> acetyl-CoA(4-) + butanoyl-CoA  (intracellular)
   Genes: MetaCyc_GHN6_71_MONOMER or MetaCyc_GHN6_1271_MONOMER or MetaCyc_GHN6_2310_MONOMER or MetaCyc_GHN6_2517_MONOMER or MetaCyc_GHN6_2819_MONOMER or MetaCyc_GHN6_3267_MONOMER or MetaCyc_GHN6_4235_MONOMER or MetaCyc_GHN6_4582_MONOMER or MetaCyc_GHN6_5480_MONOMER or MetaCyc_GHN6_5765_MONOMER

420. MNXR22325_i, EC 2.3.1.16
   CoA + 3,22-dioxochol-4-en-24-oyl-CoA <-> acetyl-CoA(4-) + 3-oxo-23,24-bisnorchol-4-en-22-oyl-CoA  (intracellular)
   Genes: MetaCyc_GHN6_71_MONOMER or MetaCyc_GHN6_1271_MONOMER or MetaCyc_GHN6_2310_MONOMER or MetaCyc_GHN6_2517_MONOMER or MetaCyc_GHN6_2819_MONOMER or MetaCyc_GHN6_3267_MONOMER or MetaCyc_GHN6_4235_MONOMER or MetaCyc_GHN6_4582_MONOMER or MetaCyc_GHN6_5480_MONOMER or MetaCyc_GHN6_5765_MONOMER

421. MNXR62678_i, EC 1.3.99.-
   3-oxo-23,24-bisnorchol-4-en-22-oyl-CoA + an oxidized electron acceptor <-> 3-oxo-23,24-bisnorchol-4,17(20)-dien-22-oyl-CoA + AH2  (intracellular)
   Genes: MetaCyc_GHN6_2820_MONOMER

422. MNXR22339_i, EC 4.2.1.-
   3-oxo-23,24-bisnorchol-4,17(20)-dien-22-oyl-CoA + H2O <-> 3-oxo-23,24-bisnorchol-4-en-17-ol-22-oyl-CoA  (intracellular)

423. MNXR62679_i, EC 2.3.1.-
   androstenedione + propanoyl-CoA <-> 3-oxo-23,24-bisnorchol-4-en-17-ol-22-oyl-CoA  (intracellular)
   Genes: MetaCyc_GHN6_4095_MONOMER

424. MNXR62673_i, EC 1.3.99.-
   3-oxochol-4-en-24-oyl-CoA + an oxidized electron acceptor <-> 3-oxochol-4,22-dien-24-oyl-CoA + AH2  (intracellular)

425. MNXR58209_i, EC 1.5.99.4
   H2O + an oxidized electron acceptor + (R)-nicotine <-> (R)-6-hydroxynicotinium + AH2  (intracellular)
   Genes: MetaCyc_GHN6_5573_MONOMER

426. MNXR56691_i, EC 1.5.99.4
   (S)-6-hydroxynicotinium(1+) + AH2 <-> (S)-nicotine + H2O + an oxidized electron acceptor  (intracellular)
   Genes: MetaCyc_GHN6_5573_MONOMER

427. ammonia monooxygenase, EC 1.14.99.39
   H2O + hydroxylamine + an oxidized electron acceptor <-> NH4(+) + AH2 + dioxygen  (intracellular)
   KEGG R09519

428. MNXR62089_i, EC 1.1.99.-
   octan-1-ol + an oxidized electron acceptor <-> AH2 + octanal  (intracellular)

429. donor:hydrogen-peroxide oxidoreductase, EC 1.11.1.16, 1.11.1.21, 1.11.1.7
   2 H2O + an oxidized electron acceptor <-> hydrogen peroxide + AH2  (intracellular)
   Genes: MetaCyc_GHN6_2034_MONOMER
   KEGG R03532

430. Cyanate aminohydrolase, EC 4.2.1.104
   H(+) + 2 CO(2) + NH4(+) <-> 3 H(+) + isocyanic acid + bicarbonate  (intracellular)
   Genes: MetaCyc_GHN6_4536_MONOMER
   KEGG R10079

431. MNXR62080_i, EC 6.4.1.3
   H(+) + ADP + phosphate + (S)-methylmalonyl-CoA <-> ATP + bicarbonate + propanoyl-CoA  (intracellular)
   Genes: MetaCyc_GHN6_1353_MONOMER

432. MNXR20175_i, EC 6.3.4.14
   H(+) + a carboxylated-biotinylated [BCCP dimer] + ADP + phosphate <-> ATP + bicarbonate + a biotinylated [BCCP dimer]  (intracellular)

433. MNXR63875_i, EC 6.4.1.2
   a biotinylated [BCCP dimer] + malonyl-CoA <-> a carboxylated-biotinylated [BCCP dimer] + acetyl-CoA(4-)  (intracellular)

434. MNXR61995_i, EC 2.3.1.16
   CoA + 3-oxo-fatty acyl-CoA(4-) <-> acetyl-CoA(4-) + a 2,3,4-saturated fatty acyl CoA  (intracellular)
   Genes: MetaCyc_GHN6_71_MONOMER or MetaCyc_GHN6_1271_MONOMER or MetaCyc_GHN6_2310_MONOMER or MetaCyc_GHN6_2517_MONOMER or MetaCyc_GHN6_2819_MONOMER or MetaCyc_GHN6_3267_MONOMER or MetaCyc_GHN6_4235_MONOMER or MetaCyc_GHN6_4582_MONOMER or MetaCyc_GHN6_5480_MONOMER or MetaCyc_GHN6_5765_MONOMER

435. MNXR63113_i, EC 2.3.1.16
   CoA + 3-oxodecanoyl-CoA <-> acetyl-CoA(4-) + octanoyl-CoA(4-)  (intracellular)

436. MNXR21332_i, EC 2.3.1.16
   CoA + 4-hydroxybenzoyl-acetyl-CoA <-> acetyl-CoA(4-) + 4-hydroxybenzoyl-CoA(4-)  (intracellular)
   Genes: MetaCyc_GHN6_71_MONOMER or MetaCyc_GHN6_1271_MONOMER or MetaCyc_GHN6_2310_MONOMER or MetaCyc_GHN6_2517_MONOMER or MetaCyc_GHN6_2819_MONOMER or MetaCyc_GHN6_3267_MONOMER or MetaCyc_GHN6_4235_MONOMER or MetaCyc_GHN6_4582_MONOMER or MetaCyc_GHN6_5480_MONOMER or MetaCyc_GHN6_5765_MONOMER

437. MNXR22346_i, EC 3.1.2.-
   H2O + 3-[(3aS,4S,5R,7aS)-5-hydroxy-7a-methyl-1-oxo-octahydro-1H-inden-4-yl]-3-oxopropanoyl-CoA <-> H(+) + 3-[(3aS,4S,5R,7aS)-5-hydroxy-7a-methyl-1-oxo-octahydro-1H-indene-4-carboxylate + acetyl-CoA(4-)  (intracellular)

438. MNXR62625_i, EC 2.3.1.9
   CoA + β-ketovaleryl-CoA <-> acetyl-CoA(4-) + propanoyl-CoA  (intracellular)
   Genes: MetaCyc_GHN6_1390_MONOMER or MetaCyc_GHN6_2812_MONOMER or MetaCyc_GHN6_5680_MONOMER or MetaCyc_GHN6_973_MONOMER or MetaCyc_GHN6_2546_MONOMER or MetaCyc_GHN6_2803_MONOMER or MetaCyc_GHN6_3977_MONOMER or MetaCyc_GHN6_5294_MONOMER or MetaCyc_GHN6_5473_MONOMER or MetaCyc_GHN6_5495_MONOMER

439. MNXR62028_i, EC 2.3.1.9
   CoA + 2-methylacetoacetyl-CoA(4-) <-> acetyl-CoA(4-) + propanoyl-CoA  (intracellular)
   Genes: MetaCyc_GHN6_1390_MONOMER or MetaCyc_GHN6_2812_MONOMER or MetaCyc_GHN6_5680_MONOMER or MetaCyc_GHN6_973_MONOMER or MetaCyc_GHN6_2546_MONOMER or MetaCyc_GHN6_2803_MONOMER or MetaCyc_GHN6_3977_MONOMER or MetaCyc_GHN6_5294_MONOMER or MetaCyc_GHN6_5473_MONOMER or MetaCyc_GHN6_5495_MONOMER

440. MNXR61505_i, EC 2.3.1.176
   CoA + 3alpha,7alpha,12alpha-trihydroxy-24-oxo-5beta-cholestan-26-oyl-CoA(4-) <-> choloyl-CoA + propanoyl-CoA  (intracellular)
   Genes: MetaCyc_GHN6_1917_MONOMER or MetaCyc_GHN6_3835_MONOMER or MetaCyc_GHN6_4095_MONOMER or MetaCyc_GHN6_5299_MONOMER or MetaCyc_GHN6_5324_MONOMER

441. MNXR62672_i, EC 2.3.1.176
   CoA + 3,24-dioxocholest-4-en-26-oyl-CoA <-> 3-oxochol-4-en-24-oyl-CoA + propanoyl-CoA  (intracellular)
   Genes: MetaCyc_GHN6_1917_MONOMER or MetaCyc_GHN6_3835_MONOMER or MetaCyc_GHN6_4095_MONOMER or MetaCyc_GHN6_5299_MONOMER or MetaCyc_GHN6_5324_MONOMER

442. MNXR63834_i, EC 2.3.1.176
   CoA + 3α,7α-dihydroxy-24-oxo-5β-cholestanoyl CoA <-> chenodeoxycholoyl-CoA + propanoyl-CoA  (intracellular)
   Genes: MetaCyc_GHN6_1917_MONOMER or MetaCyc_GHN6_3835_MONOMER or MetaCyc_GHN6_4095_MONOMER or MetaCyc_GHN6_5299_MONOMER or MetaCyc_GHN6_5324_MONOMER

443. MNXR63950_i, EC 2.3.1.16, 2.3.1.n11
   CoA + 3-oxo-5,6-dehydrosuberyl-CoA <-> acetyl-CoA(4-) + 2,3-dehydroadipyl-CoA  (intracellular)
   Genes: MetaCyc_GHN6_5765_MONOMER

444. MNXR63951_i, EC 4.2.1.17
   H2O + 2,3-dehydroadipyl-CoA <-> 3-hydroxyadipyl-CoA  (intracellular)
   Genes: MetaCyc_GHN6_516_MONOMER or MetaCyc_GHN6_997_MONOMER or MetaCyc_GHN6_1280_MONOMER or MetaCyc_GHN6_1283_MONOMER or MetaCyc_GHN6_1388_MONOMER or MetaCyc_GHN6_1661_MONOMER or MetaCyc_GHN6_2523_MONOMER or MetaCyc_GHN6_2541_MONOMER or MetaCyc_GHN6_2561_MONOMER or MetaCyc_GHN6_2597_MONOMER or MetaCyc_GHN6_2702_MONOMER or MetaCyc_GHN6_2708_MONOMER or MetaCyc_GHN6_2822_MONOMER or MetaCyc_GHN6_2827_MONOMER or MetaCyc_GHN6_2862_MONOMER or MetaCyc_GHN6_2867_MONOMER or MetaCyc_GHN6_2877_MONOMER or MetaCyc_GHN6_2879_MONOMER or MetaCyc_GHN6_2905_MONOMER or MetaCyc_GHN6_2911_MONOMER or MetaCyc_GHN6_2918_MONOMER or MetaCyc_GHN6_3258_MONOMER or MetaCyc_GHN6_3270_MONOMER or MetaCyc_GHN6_3272_MONOMER or MetaCyc_GHN6_3275_MONOMER or MetaCyc_GHN6_3290_MONOMER or MetaCyc_GHN6_3292_MONOMER or MetaCyc_GHN6_3304_MONOMER or MetaCyc_GHN6_3350_MONOMER or MetaCyc_GHN6_3371_MONOMER or MetaCyc_GHN6_3417_MONOMER or MetaCyc_GHN6_3425_MONOMER or MetaCyc_GHN6_3527_MONOMER or MetaCyc_GHN6_3743_MONOMER or MetaCyc_GHN6_4025_MONOMER or MetaCyc_GHN6_4153_MONOMER or MetaCyc_GHN6_4230_MONOMER or MetaCyc_GHN6_4231_MONOMER or MetaCyc_GHN6_4234_MONOMER or MetaCyc_GHN6_4237_MONOMER or MetaCyc_GHN6_4301_MONOMER or MetaCyc_GHN6_4304_MONOMER or MetaCyc_GHN6_4340_MONOMER or MetaCyc_GHN6_4342_MONOMER or MetaCyc_GHN6_4390_MONOMER or MetaCyc_GHN6_4524_MONOMER or MetaCyc_GHN6_4813_MONOMER or MetaCyc_GHN6_4872_MONOMER or MetaCyc_GHN6_5051_MONOMER or MetaCyc_GHN6_5092_MONOMER or MetaCyc_GHN6_5094_MONOMER or MetaCyc_GHN6_5100_MONOMER or MetaCyc_GHN6_5102_MONOMER or MetaCyc_GHN6_5103_MONOMER or MetaCyc_GHN6_5148_MONOMER or MetaCyc_GHN6_5268_MONOMER or MetaCyc_GHN6_5277_MONOMER or MetaCyc_GHN6_5291_MONOMER or MetaCyc_GHN6_5311_MONOMER or MetaCyc_GHN6_5316_MONOMER or MetaCyc_GHN6_5318_MONOMER or MetaCyc_GHN6_5319_MONOMER or MetaCyc_GHN6_5344_MONOMER or MetaCyc_GHN6_5371_MONOMER or MetaCyc_GHN6_5432_MONOMER or MetaCyc_GHN6_5443_MONOMER or MetaCyc_GHN6_5455_MONOMER or MetaCyc_GHN6_5576_MONOMER or MetaCyc_GHN6_5590_MONOMER or MetaCyc_GHN6_5605_MONOMER or MetaCyc_GHN6_5613_MONOMER or MetaCyc_GHN6_5676_MONOMER or MetaCyc_GHN6_5764_MONOMER or MetaCyc_GHN6_5783_MONOMER or MetaCyc_GHN6_523_MONOMER

445. MNXR63213_i, EC 2.3.1.174
   CoA + 3-oxoadipyl-CoA(5-) <-> acetyl-CoA(4-) + succinyl-CoA  (intracellular)
   Genes: MetaCyc_GHN6_2310_MONOMER

446. MNXR61630_i, EC 2.8.3.5
   3-oxo monocarboxylic acid + succinyl-CoA <-> 3-oxo-fatty acyl-CoA(4-) + succinate(2-)  (intracellular)
   Genes: MetaCyc_GHN6_3671_MONOMER or MetaCyc_GHN6_3672_MONOMER or MetaCyc_GHN6_5728_MONOMER or MetaCyc_GHN6_5729_MONOMER

447. MNXR9564_i, EC 1.14.11.34
   H(+) + N(omega)-hydroxyarginine + CO(2) + succinate(2-) <-> 2-oxoglutarate + dioxygen + L-argininium(1+)  (intracellular)

448. Octane,reduced-rubredoxin:oxygen 1-oxidoreductase, EC 1.14.15.3
   H2O + octan-1-ol + an oxidized rubredoxin <-> dioxygen + octane + a reduced rubredoxin  (intracellular)
   Genes: MetaCyc_GHN6_2207_MONOMER
   KEGG R02879

449. MNXR61914_i, EC 1.9.3.1
   2 H2O + 4 ferricytochrome c <-> 4 a reduced c-type cytochrome + dioxygen  (intracellular)
   Genes: MetaCyc_GHN6_1811_MONOMER or MetaCyc_GHN6_1812_MONOMER or MetaCyc_GHN6_1813_MONOMER or MetaCyc_GHN6_6023_MONOMER or MetaCyc_GHN6_1820_MONOMER

450. MNXR61976_i, EC 1.7.2.-
   H2O + 2 ferricytochrome c + hydroxylamine <-> 5 H(+) + nitrite + 2 a reduced c-type cytochrome  (intracellular)

451. MNXR63084_i
   a reduced c-type cytochrome + an oxidized cytochrome c554 <-> a reduced cytochrome c554 + ferricytochrome c  (intracellular)

452. MNXR19333_i, EC 1.13.12.16
   nitroethane + dioxygen <-> nitrite + acetaldehyde + MNXM9214_i  (intracellular)
   Genes: MetaCyc_GHN6_1946_MONOMER or MetaCyc_GHN6_3542_MONOMER or MetaCyc_GHN6_4265_MONOMER or MetaCyc_GHN6_5125_MONOMER

453. MNXR1047_i, EC 1.11.1.6
   2 H2O + acetaldehyde <-> hydrogen peroxide + ethanol  (intracellular)
   Genes: MetaCyc_GHN6_2034_MONOMER or MetaCyc_GHN6_2057_MONOMER or MetaCyc_GHN6_6537_MONOMER

454. MNXR23435_i, EC 3.1.3.1
   ethanol + phosphate <-> ethyl phosphate(2-) + H2O  (intracellular)
   Genes: MetaCyc_GHN6_5321_MONOMER

455. MNXR37809_i, EC 1.13.11.11, 1.13.11.52
   2 H(+) + dioxygen + L-tryptophan zwitterion <-> N-formylkynurenine  (intracellular)
   Genes: MetaCyc_GHN6_1258_MONOMER

456. MNXR37029_i, EC 3.5.1.9
   H2O + N-formylkynurenine <-> 3 H(+) + L-kynurenine zwitterion + formate  (intracellular)

457. glycinamide ribonucleotide transformylase, EC 2.1.2.-
   H(+) + N(2)-formyl-N(1)-(5-phospho-D-ribosyl)glycinamide(2-) + ADP + phosphate <-> ATP + formate + N(1)-(5-phospho-D-ribosyl)glycinamide(1-)  (intracellular)
   Genes: MetaCyc_GHN6_3987_MONOMER or MetaCyc_GHN6_6198_MONOMER
   KEGG R06974

458. GTP 7,8-8,9-dihydrolase, EC 3.5.4.16
   H2O + GTP <-> H(+) + formate + 7,8-dihydroneopterin 3'-triphosphate(4-)  (intracellular)
   Genes: MetaCyc_GHN6_310_MONOMER
   KEGG R00424

459. MNXR3633_i
   H(+) + formate + mycothiol <-> S-formylmycothiol + H2O  (intracellular)

460. Formyl-L-methionyl peptide amidohydrolase, EC 3.5.1.88
   H2O + formyl-L-methionyl peptide <-> H(+) + formate + methionyl peptide  (intracellular)
   Genes: MetaCyc_GHN6_1714_MONOMER or MetaCyc_GHN6_3603_MONOMER
   KEGG R05635

461. MNXR11020_i, EC 1.1.3.6
   cholesterol + dioxygen <-> hydrogen peroxide + cholest-5-en-3-one  (intracellular)
   Genes: MetaCyc_GHN6_1582_MONOMER

462. MNXR22310_i, EC 5.3.3.1
   cholest-4-en-3-one <-> cholest-5-en-3-one  (intracellular)
   Genes: MetaCyc_GHN6_1582_MONOMER

463. superoxide:superoxide oxidoreductase, EC 1.15.1.1
   2 H(+) + 2 superoxide <-> hydrogen peroxide + dioxygen  (intracellular)
   Genes: MetaCyc_GHN6_824_MONOMER
   KEGG R00275

464. MNXR22261_i, EC 1.4.3.19
   H(+) + 2-iminoacetate + hydrogen peroxide <-> glycine + dioxygen  (intracellular)

465. MNXR63160_i, EC 3.4.11.2
   H2O + 4-hydroxy-2-nonenal-[Cys-Gly] conjugate <-> glycine + 4-hydroxy-2-nonenal-[L-Cys] conjugate  (intracellular)
   Genes: MetaCyc_GHN6_5163_MONOMER

466. MNXR36124_i, EC 3.4.11.2
   S-alkyl-L-cysteine + glycine <-> a [Cys-Gly]-S-conjugate + H2O  (intracellular)
   Genes: MetaCyc_GHN6_5163_MONOMER

467. MNXR22215_i
   2 Fe(2+) + 2 dioxygen <-> 2 Fe(3+) + 2 superoxide  (intracellular)

468. MNXR61452_i, EC 1.13.11.16
   H(+) + (2Z,4E)-2-hydroxy-6-oxonona-2,4-diene-1,9-dioate <-> dioxygen + 3-(2,3-dihydroxyphenyl)propanoate  (intracellular)
   Genes: MetaCyc_GHN6_4127_MONOMER or MetaCyc_GHN6_5378_MONOMER

469. MNXR62694_i, EC 1.1.1.-
   H(+) + NADH(2-) + dioxygen + 3-oxocholest-4-en-26-ol <-> 3-oxocholest-4-en-26-al + 2 H2O + NAD(+)  (intracellular)
   Genes: MetaCyc_GHN6_5135_MONOMER

470. MNXR62693_i, EC 1.2.1.-
   4 H(+) + NADH(2-) + 3-oxocholest-4-en-26-oate <-> 3-oxocholest-4-en-26-al + H2O + NAD(+)  (intracellular)
   Genes: MetaCyc_GHN6_5135_MONOMER

471. Hydrogen:NAD+ oxidoreductase, EC 1.12.1.2, 1.8.1.15
   H(+) + NADH(2-) <-> NAD(+) + H2  (intracellular)
   Genes: MetaCyc_GHN6_2740_MONOMER
   KEGG R00700

472. hydrogen:ferredoxin oxidoreductase, EC 1.12.7.2, 1.12.99.-
   2 H(+) + reduced ferredoxin <-> oxidized ferredoxin + H2  (intracellular)
   Genes: MetaCyc_GHN6_2740_MONOMER
   KEGG R00019

473. hydrogen:NADP+ oxidoreductase, EC 1.12.1.2, 1.12.1.3
   H(+) + NADPH <-> NADP(+) + H2  (intracellular)
   Genes: MetaCyc_GHN6_2740_MONOMER
   KEGG R07181

474. MNXR62759_i
   H(+) + NADPH + 5-dehydro-4-deoxy-D-glucuronate <-> 2-dehydro-3-deoxy-D-gluconate + NADP(+)  (intracellular)

475. MNXR62155_i, EC 1.2.1.50
   H(+) + acyl-CoA + NADPH <-> CoA + NADP(+) + a very-long-chain aldehyde  (intracellular)
   Genes: MetaCyc_GHN6_1494_MONOMER or MetaCyc_GHN6_5560_MONOMER

476. MNXR20512_i, EC 1.2.1.50
   H(+) + acyl-CoA + NADPH <-> CoA + NADP(+) + long-chain aldehydes  (intracellular)
   Genes: MetaCyc_GHN6_1494_MONOMER or MetaCyc_GHN6_5560_MONOMER

477. MNXR63284_i, EC 1.1.1.36
   H(+) + NADPH + acetoacetyl-CoA <-> (R)-3-hydroxybutanoyl-CoA(4-) + NADP(+)  (intracellular)
   Genes: MetaCyc_GHN6_2886_MONOMER

478. phenylacetone,NADPH:oxygen oxidoreductase, EC 1.14.13.92
   H2O + benzyl acetate + NADP(+) <-> H(+) + dioxygen + phenylacetone + NADPH  (intracellular)
   Genes: MetaCyc_GHN6_2917_MONOMER or MetaCyc_GHN6_3906_MONOMER or MetaCyc_GHN6_5364_MONOMER
   KEGG R07201

479. MNXR26467_i, EC 1.7.3.3
   H(+) + urate + H2O + dioxygen <-> 5-hydroxyisouric acid + hydrogen peroxide  (intracellular)
   Genes: MetaCyc_GHN6_4837_MONOMER

480. L-phenylalanine,tetrahydrobiopterin:oxygen oxidoreductase(4-hydroxylating), EC 1.14.16.1
   5,6,7,8-tetrahydrobiopterin + dioxygen + L-phenylalanine <-> 4a-hydroxytetrahydrobiopterin + L-tyrosine zwitterion  (intracellular)
   KEGG R07211

481. MNXR37718_i, EC 4.2.1.96
   4a-hydroxytetrahydrobiopterin <-> H2O + 7,8-dihydrobiopterin  (intracellular)
   Genes: MetaCyc_GHN6_1504_MONOMER or MetaCyc_GHN6_2114_MONOMER

482. MNXR37719_i, EC 1.5.1.-
   5,6,7,8-tetrahydrobiopterin + NAD(+) <-> H(+) + NADH(2-) + 7,8-dihydrobiopterin  (intracellular)

483. MNXR22348_i
   NADH(2-) + H2O <-> (6S)-6beta-hydroxy-1,4,5,6-tetrahydronicotinamide adenine dinucleotide  (intracellular)

484. MNXR22349_i
   NADH(2-) + H2O <-> (6R)-6beta-hydroxy-1,4,5,6-tetrahydronicotinamide adenine dinucleotide  (intracellular)

485. MNXR37188_i, EC 1.1.1.57
   H(+) + NADH(2-) + keto-D-fructuronate <-> D-mannonate + NAD(+)  (intracellular)
   Genes: MetaCyc_GHN6_5696_MONOMER

486. MNXR4977_i, EC 1.1.1.58
   H(+) + NADH(2-) + D-tagaturonate <-> D-altronate + NAD(+)  (intracellular)
   Genes: MetaCyc_GHN6_5696_MONOMER

487. MNXR37199_i, EC 1.1.1.18
   H(+) + NADH(2-) + 2D-2,3,5/4,6-pentahydroxycyclohexanone <-> myo-inositol + NAD(+)  (intracellular)

488. L-Histidinol:NAD+ oxidoreductase, EC 1.1.1.23
   3 H(+) + 2 NADH(2-) + L-histidine zwitterion <-> L-histidinol(1+) + H2O + 2 NAD(+)  (intracellular)
   Genes: MetaCyc_GHN6_5031_MONOMER
   KEGG R01158

489. MNXR23091_i, EC 1.2.1.-
   2 H2O + L-1-piperideine-6-carboxylate + NAD(+) <-> H(+) + NADH(2-) + L-2-aminoadipate  (intracellular)
   Genes: MetaCyc_GHN6_2466_MONOMER

490. RXN-13872
   NAD(+) <-> cyclic ADP-ribose: C15H20N5O13P2 + nicotinamide  (intracellular)

491. RXN-13873
   cyclic ADP-ribose: C15H20N5O13P2 + H2O <-> ADP-D-ribose + H(+)  (intracellular)

492. R07465
   2-iminoacetate + C15815 + L-tyrosine zwitterion <-> 4-methyl-5-(2-phosphonatooxyethyl)thiazole(2-)  (intracellular)
   Genes: FraEuI1c_1824
   KEGG R07465

493. R07464
   4-methyl-5-(2-phosphonatooxyethyl)thiazole(2-) <-> C15815 + 1-deoxy-D-xylulose 5-phosphate(2-) + L-tyrosine zwitterion  (intracellular)
   Genes: FraEuI1c_1824 or FraEuI1c_1825
   KEGG R07464

494. RXN-14007
   1-methylthio-xylulose 5-phosphate: C6H11O7PS + 2 H(+) <-> 1-deoxy-D-xylulose 5-phosphate(2-) + methanethiol  (intracellular)

495. O-acetyl-L-homoserine:methanethiol 3-amino-3-carboxypropyltransferase, EC 2.5.1.49, 4.2.99.10
   H(+) + acetate + L-methionine zwitterion <-> methanethiol + O-acetyl-L-homoserine zwitterion  (intracellular)
   Genes: MetaCyc_GHN6_1020_MONOMER or MetaCyc_GHN6_3031_MONOMER
   KEGG R00651

496. chloride:oxygen oxidoreductase, EC 1.13.11.49
   dioxygen + Cl(-) <-> chlorite  (intracellular)
   Genes: MetaCyc_GHN6_2318_MONOMER
   KEGG R05721

497. MNXR55404_i, EC 1.14.14.5
   H(+) + H2O + glycolaldehyde + flavin mononucleotide + HSO(3)(-) <-> 2-hydroxyethane-1-sulfonate + FMNH2 + dioxygen  (intracellular)
   Genes: MetaCyc_GHN6_2042_MONOMER or MetaCyc_GHN6_2043_MONOMER or MetaCyc_GHN6_4259_MONOMER

498. MNXR55407_i, EC 1.14.14.5
   H(+) + butanal + H2O + flavin mononucleotide + HSO(3)(-) <-> FMNH2 + dioxygen + butane-1-sulfonate  (intracellular)

499. (S)-2-Hydroxy-acid:oxygen 2-oxidoreductase, EC 1.1.3.15
   hydrogen peroxide + a 2-oxocarboxylate <-> a (2S)-2-hydroxycarboxylate + dioxygen  (intracellular)
   Genes: MetaCyc_GHN6_3233_MONOMER
   KEGG R01341

500. MNXR62701_i
   H(+) + NADPH + selenodiglutathione(2-) <-> H(+) + NADP(+) + glutathione + glutathioselenol(1-)  (intracellular)

501. MNXR62703_i
   H(+) + NADPH + glutathioselenol(1-) <-> NADP(+) + glutathione + hydrogen selenide  (intracellular)

502. MNXR62674_i, EC 1.8.4.9
   3 H(+) + selenous acid + AMP + glutathione disulfide(2-) <-> 2 H(+) + adenosine 5'-phosphoselenate + 2 glutathione  (intracellular)

503. RXN-14050
   1-pyrroline-3-hydroxy-5-carboxylate + NADP(+) + 2 H2O <-> NADPH + H(+) + 4-hydroxy-L-glutamate: C5H8NO5  (intracellular)
   Genes: MetaCyc_GHN6_4656_MONOMER

504. MNXR24132_i, EC 1.3.1.10
   H(+) + a trans-Δ3-cis-Δ5-dodecenoyl-[acp] + NADPH <-> a cis-Δ5-dodecenoyl-[acp] + NADP(+)  (intracellular)

505. MNXR37315_i, EC 2.3.1.41
   a 3-oxo-cis-Δ7-tetradecenoyl-[acp] + CO(2) + holo-[acyl-carrier protein] <-> a cis-Δ5-dodecenoyl-[acp] + a malonyl-[acp]  (intracellular)
   Genes: MetaCyc_GHN6_1204_MONOMER or MetaCyc_GHN6_1234_MONOMER or MetaCyc_GHN6_1337_MONOMER or MetaCyc_GHN6_1338_MONOMER or MetaCyc_GHN6_1580_MONOMER or MetaCyc_GHN6_2139_MONOMER or MetaCyc_GHN6_3119_MONOMER or MetaCyc_GHN6_4285_MONOMER or MetaCyc_GHN6_4411_MONOMER or MetaCyc_GHN6_4788_MONOMER or MetaCyc_GHN6_4789_MONOMER or MetaCyc_GHN6_4288_MONOMER

506. MNXR64033_i, EC 2.3.1.41
   a cis-delta7-C26:1-[acp] + a malonyl-[acp] <-> a cis-delta9-3-oxo-C28:1-[acp] + CO(2) + holo-[acyl-carrier protein]  (intracellular)
   Genes: MetaCyc_GHN6_4288_MONOMER

507. MNXR64084_i, EC 2.3.1.41
   a cis-delta15-C34:1-[acp] + a malonyl-[acp] <-> a cis-delta17-3-oxo-C36:1-[acp] + CO(2) + holo-[acyl-carrier protein]  (intracellular)
   Genes: MetaCyc_GHN6_4288_MONOMER

508. MNXR64009_i, EC 2.3.1.41
   a cis-delta17-C36:1-[acp] + a malonyl-[acp] <-> a cis-delta19-3-oxo-C38:1-[acp] + CO(2) + holo-[acyl-carrier protein]  (intracellular)
   Genes: MetaCyc_GHN6_4288_MONOMER

509. MNXR64020_i, EC 2.3.1.41
   a cis-delta11-3-oxo-C30:1-[acp] + CO(2) + holo-[acyl-carrier protein] <-> a cis-delta9-C28:1-[acp] + a malonyl-[acp]  (intracellular)
   Genes: MetaCyc_GHN6_4288_MONOMER

510. MNXR64045_i, EC 2.3.1.41
   a cis-delta5-C24:1-[acp] + a malonyl-[acp] <-> a cis-delta7-3-oxo-C26:1-[acp] + CO(2) + holo-[acyl-carrier protein]  (intracellular)
   Genes: MetaCyc_GHN6_4288_MONOMER

511. MNXR64034_i, EC 2.3.1.41
   a cis-delta11-C30:1-[acp] + a malonyl-[acp] <-> a cis-delta13-3-oxo-C32:1-[acp] + CO(2) + holo-[acyl-carrier protein]  (intracellular)
   Genes: MetaCyc_GHN6_4288_MONOMER

512. MNXR64047_i, EC 2.3.1.41
   a cis-delta13-C32:1-[acp] + a malonyl-[acp] <-> a cis-delta15-3-oxo-C34:1-[acp] + CO(2) + holo-[acyl-carrier protein]  (intracellular)
   Genes: MetaCyc_GHN6_4288_MONOMER

513. MNXR62017_i, EC 2.3.1.39
   H(+) + holo-[acyl-carrier protein] + malonyl-CoA <-> CoA + a malonyl-[acp]  (intracellular)

514. MNXR64038_i, EC 2.3.1.41
   a cis-docos-3-enoyl-[acp] + a malonyl-[acp] <-> a cis-delta5-3-oxo-C24:1-[acp] + CO(2) + holo-[acyl-carrier protein]  (intracellular)
   Genes: MetaCyc_GHN6_4288_MONOMER

515. MNXR61508_i, EC 2.3.1.41
   CO(2) + a 3-oxoacyl-[acp] + holo-[acyl-carrier protein] <-> a malonyl-[acp] + acyl-[acyl-carrier protein]  (intracellular)
   Genes: MetaCyc_GHN6_1204_MONOMER or MetaCyc_GHN6_1234_MONOMER or MetaCyc_GHN6_1337_MONOMER or MetaCyc_GHN6_1338_MONOMER or MetaCyc_GHN6_1580_MONOMER or MetaCyc_GHN6_2139_MONOMER or MetaCyc_GHN6_3119_MONOMER or MetaCyc_GHN6_4285_MONOMER or MetaCyc_GHN6_4411_MONOMER or MetaCyc_GHN6_4788_MONOMER or MetaCyc_GHN6_4789_MONOMER or MetaCyc_GHN6_4288_MONOMER

516. MNXR47463_i, EC 2.3.1.41
   CO(2) + an acetoacetyl-[acp] + holo-[acyl-carrier protein] <-> acetyl-[acyl-carrier protein] + a malonyl-[acp]  (intracellular)
   Genes: MetaCyc_GHN6_1234_MONOMER or MetaCyc_GHN6_1337_MONOMER or MetaCyc_GHN6_1338_MONOMER or MetaCyc_GHN6_1580_MONOMER or MetaCyc_GHN6_2139_MONOMER or MetaCyc_GHN6_3119_MONOMER or MetaCyc_GHN6_4285_MONOMER or MetaCyc_GHN6_4411_MONOMER or MetaCyc_GHN6_4788_MONOMER or MetaCyc_GHN6_4789_MONOMER

517. MNXR63219_i
   H(+) + a 2(R)-hydroperoxy fatty acid <-> CO(2) + H2O + fatty aldehyde  (intracellular)

518. MNXR24112_i, EC 1.2.4.1
   H(+) + pyruvate + a [pyruvate dehydrogenase E2 protein] N6-lipoyl-L-lysine <-> CO(2) + a [pyruvate dehydrogenase E2 protein] N6-S-acetyldihydrolipoyl-L-lysine  (intracellular)
   Genes: MetaCyc_GHN6_2751_MONOMER or MetaCyc_GHN6_5518_MONOMER or MetaCyc_GHN6_7179_MONOMER

519. MNXR62612_i
   Thiamine diphosphate + a [pyruvate dehydrogenase E2 protein] N6-S-acetyldihydrolipoyl-L-lysine <-> a [pyruvate dehydrogenase E2 protein] N6-lipoyl-L-lysine + 2-Hydroxyethyl-ThPP  (intracellular)
   Genes: MetaCyc_GHN6_2751_MONOMER or MetaCyc_GHN6_5518_MONOMER or MetaCyc_GHN6_7179_MONOMER

520. 2-Acetolactate pyruvate-lyase (carboxylating), EC 2.2.1.6
   pyruvate + 2-Hydroxyethyl-ThPP <-> H(+) + 2-acetyllactate + Thiamine diphosphate  (intracellular)
   Genes: FraEuI1c_1018 or FraEuI1c_1019 or FraEuI1c_3822
   KEGG R03050, R04672

521. MNXR62395_i, EC 2.3.1.194
   H(+) + acetyl-CoA(4-) + malonyl-CoA <-> CoA + CO(2) + acetoacetyl-CoA  (intracellular)
   Genes: MetaCyc_GHN6_1183_MONOMER or MetaCyc_GHN6_2598_MONOMER

522. MNXR11510_i, EC 6.3.4.6
   2 H(+) + urea-1-carboxylate + ADP + phosphate <-> urea + CO(2) + H2O + ATP  (intracellular)
   Genes: MetaCyc_GHN6_3863_MONOMER

523. MNXR55115_i, EC 3.5.1.6
   H(+) + H(+) + 3-ureido-isobutyrate + H2O <-> CO(2) + NH4(+) + (R)-3-aminoisobutyric acid zwitterion  (intracellular)
   Genes: MetaCyc_GHN6_5972_MONOMER

524. cyanuric acid amidohydrolase, EC 3.5.2.15
   CO(2) + biuret <-> cyanuric acid + H2O  (intracellular)
   Genes: MetaCyc_GHN6_3169_MONOMER
   KEGG R07305

525. MNXR23882_i, EC 1.1.1.100
   H(+) + NADPH + a 3-oxo-palmitoyl-[acp] <-> an (R)-3-hydroxypalmitoyl-[acp] + NADP(+)  (intracellular)

526. MNXR20008_i, EC 4.2.1.59
   H2O + a trans hexadecenoyl-[acp] <-> an (R)-3-hydroxypalmitoyl-[acp]  (intracellular)

527. MNXR23861_i, EC 1.1.1.100
   H(+) + NADPH + an acetoacetyl-[acp] <-> NADP(+) + a (R)-3-hydroxybutanoyl-[acp]  (intracellular)

528. MNXR20006_i, EC 4.2.1.59
   H2O + a crotonyl-[acp] <-> a (R)-3-hydroxybutanoyl-[acp]  (intracellular)

529. O3-Acetyl-L-serine acetate-lyase (adding hydrogen sulfide), EC 2.5.1.47
   2 H(+) + acetate + L-selenocysteine zwitterion <-> H(+) + O-acetyl-L-serine zwitterion + hydrogen selenide  (intracellular)
   Genes: MetaCyc_GHN6_5892_MONOMER or MetaCyc_GHN6_4730_MONOMER
   KEGG R03601

530. MNXR62033_i, EC 5.4.99.2
   (R)-methylmalonyl-CoA <-> succinyl-CoA  (intracellular)
   Genes: MetaCyc_GHN6_960_MONOMER or MetaCyc_GHN6_1012_MONOMER or MetaCyc_GHN6_4979_MONOMER or MetaCyc_GHN6_4980_MONOMER or MetaCyc_GHN6_5451_MONOMER

531. acetyl-CoA:phosphinothricin N-acetyltransferase, EC 2.3.1.183
   H(+) + CoA + N-acetylphosphinatothricinate(2-) <-> acetyl-CoA(4-) + phosphinothricin(1-)  (intracellular)
   Genes: MetaCyc_GHN6_2459_MONOMER
   KEGG R08938

532. MNXR61853_i, EC 2.3.1.169
   CoA + a [methyl-Co(III) corrinoid Fe-S protein] + carbon monoxide <-> acetyl-CoA(4-) + a [Co(I) corrinoid Fe-S protein]  (intracellular)

533. MNXR20546_i, EC 2.1.1.258
   5-methyltetrahydrofolate(2-) + a [Co(I) corrinoid Fe-S protein] <-> (6S)-5,6,7,8-tetrahydrofolate + a [methyl-Co(III) corrinoid Fe-S protein]  (intracellular)

534. MNXR62026_i, EC 2.1.2.9
   (6S)-5,6,7,8-tetrahydrofolate + N-formylmethionyl-tRNA(fMet) <-> 10-formyltetrahydrofolate(2-) + L-methionyl-tRNA(fMet)  (intracellular)
   Genes: MetaCyc_GHN6_1712_MONOMER

535. MNXR2041_i, EC 6.2.1.2, 6.2.1.3
   diphosphate(3-) + AMP + octanoyl-CoA(4-) <-> CoA + ATP + octanoate  (intracellular)
   Genes: MetaCyc_GHN6_3368_MONOMER

536. MNXR22800_i
   2 a biotinylated [BCCP monomer] <-> a biotinylated [BCCP dimer]  (intracellular)

537. MNXR62071_i, EC 2.7.7.19
   ATP + messenger RNA <-> diphosphate(3-) + messenger RNA  (intracellular)
   Genes: MetaCyc_GHN6_7242_MONOMER

538. MNXR62024_i, EC 1.3.8.-
   H(+) + isobutyryl-CoA + FAD <-> H(+) + FADH2 + methylacrylyl-CoA  (intracellular)
   Genes: MetaCyc_GHN6_1387_MONOMER

539. MNXR62029_i, EC 4.2.1.17
   H2O + methylacrylyl-CoA <-> 3-hydroxy-2-methylpropanoyl-CoA(4-)  (intracellular)
   Genes: MetaCyc_GHN6_516_MONOMER or MetaCyc_GHN6_997_MONOMER or MetaCyc_GHN6_1280_MONOMER or MetaCyc_GHN6_1283_MONOMER or MetaCyc_GHN6_1388_MONOMER or MetaCyc_GHN6_1661_MONOMER or MetaCyc_GHN6_2523_MONOMER or MetaCyc_GHN6_2541_MONOMER or MetaCyc_GHN6_2561_MONOMER or MetaCyc_GHN6_2597_MONOMER or MetaCyc_GHN6_2702_MONOMER or MetaCyc_GHN6_2708_MONOMER or MetaCyc_GHN6_2822_MONOMER or MetaCyc_GHN6_2827_MONOMER or MetaCyc_GHN6_2862_MONOMER or MetaCyc_GHN6_2867_MONOMER or MetaCyc_GHN6_2877_MONOMER or MetaCyc_GHN6_2879_MONOMER or MetaCyc_GHN6_2905_MONOMER or MetaCyc_GHN6_2911_MONOMER or MetaCyc_GHN6_2918_MONOMER or MetaCyc_GHN6_3258_MONOMER or MetaCyc_GHN6_3270_MONOMER or MetaCyc_GHN6_3272_MONOMER or MetaCyc_GHN6_3275_MONOMER or MetaCyc_GHN6_3290_MONOMER or MetaCyc_GHN6_3292_MONOMER or MetaCyc_GHN6_3304_MONOMER or MetaCyc_GHN6_3350_MONOMER or MetaCyc_GHN6_3371_MONOMER or MetaCyc_GHN6_3417_MONOMER or MetaCyc_GHN6_3425_MONOMER or MetaCyc_GHN6_3527_MONOMER or MetaCyc_GHN6_3743_MONOMER or MetaCyc_GHN6_4025_MONOMER or MetaCyc_GHN6_4153_MONOMER or MetaCyc_GHN6_4230_MONOMER or MetaCyc_GHN6_4231_MONOMER or MetaCyc_GHN6_4234_MONOMER or MetaCyc_GHN6_4237_MONOMER or MetaCyc_GHN6_4301_MONOMER or MetaCyc_GHN6_4304_MONOMER or MetaCyc_GHN6_4340_MONOMER or MetaCyc_GHN6_4342_MONOMER or MetaCyc_GHN6_4390_MONOMER or MetaCyc_GHN6_4524_MONOMER or MetaCyc_GHN6_4813_MONOMER or MetaCyc_GHN6_4872_MONOMER or MetaCyc_GHN6_5051_MONOMER or MetaCyc_GHN6_5092_MONOMER or MetaCyc_GHN6_5094_MONOMER or MetaCyc_GHN6_5100_MONOMER or MetaCyc_GHN6_5102_MONOMER or MetaCyc_GHN6_5103_MONOMER or MetaCyc_GHN6_5148_MONOMER or MetaCyc_GHN6_5268_MONOMER or MetaCyc_GHN6_5277_MONOMER or MetaCyc_GHN6_5291_MONOMER or MetaCyc_GHN6_5311_MONOMER or MetaCyc_GHN6_5316_MONOMER or MetaCyc_GHN6_5318_MONOMER or MetaCyc_GHN6_5319_MONOMER or MetaCyc_GHN6_5344_MONOMER or MetaCyc_GHN6_5371_MONOMER or MetaCyc_GHN6_5432_MONOMER or MetaCyc_GHN6_5443_MONOMER or MetaCyc_GHN6_5455_MONOMER or MetaCyc_GHN6_5576_MONOMER or MetaCyc_GHN6_5590_MONOMER or MetaCyc_GHN6_5605_MONOMER or MetaCyc_GHN6_5613_MONOMER or MetaCyc_GHN6_5676_MONOMER or MetaCyc_GHN6_5764_MONOMER or MetaCyc_GHN6_5783_MONOMER or MetaCyc_GHN6_523_MONOMER